# Cardiolipin Biosynthesis CL(8:0/10:0/13:0/a-15:0) (SMP0667118)

Organism: Rattus norvegicus
Category: Metabolite Pathway / Metabolic
Propagated by homology from SMP0226228

## Summary
Cardiolipin (CL) is an important component of the inner mitochondrial membrane where it constitutes about 20% of the total lipid composition. It is essential for the optimal function of numerous enzymes that are involved in mitochondrial energy metabolism (Wikipedia). Cardiolipin biosynthesis occurs mainly in the mitochondria, but there also exists an alternative synthesis route for CDP-diacylglycerol that takes place in the endoplasmic reticulum. This second route may supplement this pathway. All membrane-localized enzymes are coloured dark green in the image. First, dihydroxyacetone phosphate (or glycerone phosphate) from glycolysis is used by the cytosolic enzyme glycerol-3-phosphate dehydrogenase [NAD(+)] to synthesize sn-glycerol 3-phosphate. Second, the mitochondrial outer membrane enzyme glycerol-3-phosphate acyltransferase esterifies an acyl-group to the sn-1 position of sn-glycerol 3-phosphate to form 1-acyl-sn-glycerol 3-phosphate (lysophosphatidic acid or LPA). Third, the enzyme 1-acyl-sn-glycerol-3-phosphate acyltransferase converts LPA into phosphatidic acid (PA or 1,2-diacyl-sn-glycerol 3-phosphate) by esterifying an acyl-group to the sn-2 position of the glycerol backbone. PA is then transferred to the inner mitochondrial membrane to continue cardiolipin synthesis. Fourth, magnesium-dependent phosphatidate cytidylyltransferase catalyzes the conversion of PA into CDP-diacylglycerol. Fifth, CDP-diacylglycerol--glycerol-3-phosphate 3-phosphatidyltransferase synthesizes phosphatidylglycerophosphate (PGP). Sixth, phosphatidylglycerophosphatase and protein-tyrosine phosphatase dephosphorylates PGP to form phosphatidylglycerol (PG). Last, cardiolipin synthase catalyzes the synthesis of cardiolipin by transferring a phosphatidyl group from a second CDP-diacylglycerol to PG. It requires a divalent metal cation cofactor.

## References
PMID 15057822, PMID 22673903, PMID 15489334, PMID 15632090